diacylglycerol and triacylglycerol biosynthesis in an organism or community that the file does not name
Subsystem of Leptolyngbya_sp.O-77 (paromita98/RECONSTRUCTION-OF-GENOME-SCALE-METABOLIC-MODEL), a genome-scale metabolic model of an organism or community that the file does not name. It holds 18 reactions and 2 genes.

1. Acyl-CoA:2-acyl-sn-glycerol-3-phosphate O-acyltransferase (rxn06141_c0), EC 2.3.1.51
   Acyl-CoA + 2-Acyl-sn-glycerol 3-phosphate => H+ + CoA + 1,2-diacyl-sn-glycerol 3-phosphate  (cytosol)
   Genes: NZ_AP017367_1_2674524_2673886

2. Phospholipid:1,2-diacyl-sn-glycerol O-acyltransferase (rxn06901_c0), EC 2.3.1.158
   1,2-Diacyl-sn-glycerol + Phospholipid <=> Triglyceride + Lysophospholipid  (cytosol)
   Genes: NZ_AP017367_1_914307_914942

3. 1-tetradecanoyl-sn-glycerol 3-phosphate O-acyltransferase (n-C12:0) (rxn08083_c0), EC 2.3.1.51
   H+ + Dodecanoyl-ACP + 1-dodecanoyl-sn-glycerol 3-phosphate => ACP + 1,2-didodecanoyl-sn-glycerol 3-phosphate  (cytosol)
   Genes: NZ_AP017367_1_2674524_2673886

4. 1-tetradecanoyl-sn-glycerol 3-phosphate O-acyltransferase (n-C14:0) (rxn08084_c0), EC 2.3.1.51
   H+ + Myristoyl-ACP + 1-tetradecanoyl-sn-glycerol 3-phosphate <=> ACP + 1,2-ditetradecanoyl-sn-glycerol 3-phosphate  (cytosol)
   Genes: NZ_AP017367_1_2674524_2673886

5. 1-tetradec-7-enoyl-sn-glycerol 3-phosphate O-acyltransferase (n-C14:1) (rxn08085_c0), EC 2.3.1.51
   Tetradecenoyl-ACP + 1-tetradec-7-enoyl-sn-glycerol 3-phosphate => ACP + 1,2-ditetradec-7-enoyl-sn-glycerol 3-phosphate  (cytosol)
   Genes: NZ_AP017367_1_2674524_2673886

6. 1-hexadecanoyl-sn-glycerol 3-phosphate O-acyltransferase (n-C16:0) (rxn08086_c0), EC 2.3.1.51
   Palmitoyl-ACP + 1-hexadecanoyl-sn-glycerol 3-phosphate => ACP + 1,2-dihexadecanoyl-sn-glycerol 3-phosphate  (cytosol)
   Genes: NZ_AP017367_1_2674524_2673886

7. 1-hexadec-7-enoyl-sn-glycerol 3-phosphate O-acyltransferase (n-C16:1) (rxn08087_c0), EC 2.3.1.51
   Hexadecenoyl-ACP + 1-hexadec-9-enoyl-sn-glycerol 3-phosphate => ACP + 1,2-dihexadec-9-enoyl-sn-glycerol 3-phosphate  (cytosol)
   Genes: NZ_AP017367_1_2674524_2673886

8. 1-octadecanoyl-sn-glycerol 3-phosphate O-acyltransferase (n-C18:0) (rxn08088_c0), EC 2.3.1.51
   H+ + Octadecanoyl-ACP + 1-octadecanoyl-sn-glycerol 3-phosphate => ACP + 1,2-dioctadecanoyl-sn-glycerol 3-phosphate  (cytosol)
   Genes: NZ_AP017367_1_2674524_2673886

9. 1-octadec-7-enoyl-sn-glycerol 3-phosphate O-acyltransferase (n-C18:1) (rxn08089_c0), EC 2.3.1.51
   Octadecenoyl-ACP + 1-octadec-11-enoyl-sn-glycerol 3-phosphate => ACP + 1,2-dioctadec-11-enoyl-sn-glycerol 3-phosphate  (cytosol)
   Genes: NZ_AP017367_1_2674524_2673886

10. palmitoyl-1-acylglycerol-3-phosphate O-acyltransferase (rxn10211_c0), EC 2.3.1.51
   Palmitoyl-CoA + 1-hexadecanoyl-sn-glycerol 3-phosphate => CoA + 1,2-dihexadecanoyl-sn-glycerol 3-phosphate  (cytosol)
   Genes: NZ_AP017367_1_2674524_2673886

11. myristoyl-1-acylglycerol-3-phosphate O-acyltransferase (rxn10212_c0), EC 2.3.1.51
   H+ + Myristoyl-CoA + 1-tetradecanoyl-sn-glycerol 3-phosphate => CoA + 1,2-ditetradecanoyl-sn-glycerol 3-phosphate  (cytosol)
   Genes: NZ_AP017367_1_2674524_2673886

12. stearoyl-1-acylglycerol-3-phosphate O-acyltransferase (rxn10213_c0), EC 2.3.1.51
   H+ + strcoa + 1-octadecanoyl-sn-glycerol 3-phosphate => CoA + 1,2-dioctadecanoyl-sn-glycerol 3-phosphate  (cytosol)
   Genes: NZ_AP017367_1_2674524_2673886

13. isoheptadecanoyl-1-acylglycerol-3-phosphate O-acyltransferase (rxn10214_c0), EC 2.3.1.51
   fa11coa + 1-isoheptadecanoyl-sn-glycerol 3-phosphate => H+ + CoA + 1,2-diisoheptadecanoyl-sn-glycerol 3-phosphate  (cytosol)
   Genes: NZ_AP017367_1_2674524_2673886

14. anteisoheptadecanoyl-1-acylglycerol-3-phosphate O-acyltransferase (rxn10215_c0), EC 2.3.1.51
   fa12coa + 1-anteisoheptadecanoyl-sn-glycerol 3-phosphate => H+ + CoA + 1,2-dianteisoheptadecanoyl-sn-glycerol 3-phosphate  (cytosol)
   Genes: NZ_AP017367_1_2674524_2673886

15. isotetradecanoyl-1-acylglycerol-3-phosphate O-acyltransferase (rxn10216_c0), EC 2.3.1.51
   fa1coa + 1-isotetradecanoyl-sn-glycerol 3-phosphate => H+ + CoA + 1,2-diisotetradecanoyl-sn-glycerol 3-phosphate  (cytosol)
   Genes: NZ_AP017367_1_2674524_2673886

16. isopentadecanoyl-1-acylglycerol-3-phosphate O-acyltransferase (rxn10217_c0), EC 2.3.1.51
   fa3coa + 1-isopentadecanoyl-sn-glycerol 3-phosphate => H+ + CoA + 1,2-diisopentadecanoyl-sn-glycerol 3-phosphate  (cytosol)
   Genes: NZ_AP017367_1_2674524_2673886

17. anteisopentadecanoyl-1-acylglycerol-3-phosphate O-acyltransferase (rxn10218_c0), EC 2.3.1.51
   fa4coa + 1-anteisopentadecanoyl-sn-glycerol 3-phosphate => H+ + CoA + 1,2-dianteisopentadecanoyl-sn-glycerol 3-phosphate  (cytosol)
   Genes: NZ_AP017367_1_2674524_2673886

18. isohexadecanoyl-1-acylglycerol-3-phosphate O-acyltransferase (rxn10219_c0), EC 2.3.1.51
   fa6coa + 1-isohexadecanoyl-sn-glycerol 3-phosphate => H+ + CoA + 1,2-diisohexadecanoyl-sn-glycerol 3-phosphate  (cytosol)
   Genes: NZ_AP017367_1_2674524_2673886